filtered-Reactions.tbl (DriesClose/Validation-PaRMMoSaHN): Exchange and demand reactions
Organism: an organism or community that the file does not name
166 reactions.

Boundary reactions, extracellular space, leaves the system: TRHL; Phosphate; L-Glutamate; D-Glucose; Heme; Mn2+; Zn2+; L-Lysine; L-Aspartate; Sulfate; L-Arginine; L-Glutamine; Ornithine; Choline; D-Ribose; Galactose; Putrescine; L-Histidine; L-Proline; Co2+; Xylose; L-Valine; L-Threonine; Maltose; Nitrate; Taurine; L-Arabinose; Ni2+; Spermidine; Thiamin; BET; Vitamin B12; Ferrichrome; fe3; H+; Uracil; Cytidine; Uridine; XAN; Guanosine; L-Malate; Na+; Citrate; L-Alanine; L-Methionine; BIOT; Riboflavin; L-Cysteine; L-Leucine; L-Isoleucine; L-Tyrosine; L-Phenylalanine; L-Serine; NH3; Pyruvate; N-Acetyl-D-glucosamine; Acetate; 2-Oxoglutarate; D-Alanine; Arsenite; L-Asparagine; Ca2+; Cd2+; CELB; Cu2+; Fe2+; D-Fructose; Fumarate; GABA; GLUM; GLCN; Glycerol; Glycine; L-Inositol; K+; LACT; L-Lactate; D-Mannose; Melibiose; D-Mannitol; Molybdate; Propionate; Puromycin; Melitose; L-Rhamnose; Salicin; Sorbitol; D-Serine; Succinate; Sucrose; L-Tryptophan; D-Galacturonate; Xanthosine; Butyrate; Ribitol; L-Fucose; Cl-; Deoxyguanosine; D-Lactate; Deoxyuridine; Hg2+; L-Idonate; Maltotetraose; Mg; S-Adenosyl-L-methionine; Pb; D-Arabinose; CoA; Maltoheptaose; Maltodextrin; Benzoate; Xylitol; Itaconate; mql7; Menaquinone 7; methymenaquinol 7; methylmenaquinone 7; Arsenate; Stachyose; Deoxycholate; Cholate; Folate; starch (n=27, 3xalpha1-6, 23xalpha1-4)-e0; H2O; Maltooctaose-e0; Maltotridecaose-e0; Amylotriose; starch (n=19, 3xalpha1-6, 15xalpha1-4)-e0; Maltohexaose-e0; Maltoundecaose-e0; N-Acetyl-D-chondrosamine; 6-deoxy-6-sulfo-D-glucopyranose; (S)-2,3-Dihydroxypropane-1-sulfonate-e0; Cellotetraose; Xylan-b-1-4-e0; CO2; O2; 5-Methylthio-D-ribose; Urea; (R)-1,2-Propanediol; 1,2-Propanediol; Acetaldehyde; HCN; DMSO; Methyl sulfide; Ethanol; Formaldehyde; D-Glyceraldehyde; H2O2; H2S.
Boundary reactions, extracellular space, leaves the system: H2; indol; Nitrous oxide; NO; Propanal; (CH3)3NO; MTTL; Methane; CO; Methanol; N2; hn; n-Butanol; Acetone; 1,3-Propanediol.
Boundary reactions, cytosol, leaves the system: p-Cresol.